RBA model of The Consensus Genome-Scale Metabolic Model of Yeast (SchubertP/DeleteriousGenes): Reactions with no subsystem (part 81 of 84)
Organism: Saccharomyces cerevisiae S288C
5178 reactions and 1384 genes.

reaction | equation | compartment | EC | gene rule | PMID
PROD_dummy_protein_m: production reaction for dummy_protein_m (µmol) | 0.0309639 Ala-tRNA(Ala) [cytoplasm] + 0.937406 GTP [cytoplasm] + 1.87481 H2O [cytoplasm] + 0.00629046 Cys-tRNA(Cys) [cytoplasm] + 0.0255361 Asp-tRNA(Asp) [cytoplasm] + 0.0279711 Glu-tRNA(Glu) [cytoplasm] + 0.0228584 Phe-tRNA(Phe) [cytoplasm] + 0.029685 Gly-tRNA(Gly) [cytoplasm] + 0.0102124 His-tRNA(His) [cytoplasm] + 0.0318837 Ile-tRNA(Ile) [cytoplasm] + 0.0321185 Lys-tRNA(Lys) [cytoplasm] + 0.0446055 Leu-tRNA(Leu) [cytoplasm] + 0.0103251 Met-tRNA(Met) [cytoplasm] + 0.023703 Asn-tRNA(Asn) [cytoplasm] + 0.020591 Pro-tRNA(Pro) [cytoplasm] + 0.0156105 Gln-tRNA(Gln) [cytoplasm] + 0.0201402 Arg-tRNA(Arg) [cytoplasm] + 0.0358201 Ser-tRNA(Ser) [cytoplasm] + 0.0266647 Thr-tRNA(Thr) [cytoplasm] + 0.0305079 Val-tRNA(Val) [cytoplasm] + 0.00614884 Trp-tRNA(Trp) [cytoplasm] + 0.0170665 Tyr-tRNA(Tyr) [cytoplasm] + 0.937406 ATP [cytoplasm] + 0.468703 ATP [mitochondrion] + 0.468703 H2O [mitochondrion] → 0.0309639 tRNA(Ala) [cytoplasm] + 0.937406 GDP [cytoplasm] + 1.87481 phosphate [cytoplasm] + 2.34352 H+ [cytoplasm] + 0.00629046 tRNA(Cys) [cytoplasm] + 0.0255361 tRNA(Asp) [cytoplasm] + 0.0279711 tRNA(Glu) [cytoplasm] + 0.0228584 tRNA(Phe) [cytoplasm] + 0.029685 tRNA(Gly) [cytoplasm] + 0.0102124 tRNA(His) [cytoplasm] + 0.0318837 tRNA(Ile) [cytoplasm] + 0.0321185 tRNA(Lys) [cytoplasm] + 0.0446055 tRNA(Leu) [cytoplasm] + 0.0103251 tRNA(Met) [cytoplasm] + 0.023703 tRNA(Asn) [cytoplasm] + 0.020591 tRNA(Pro) [cytoplasm] + 0.0156105 tRNA(Gln) [cytoplasm] + 0.0201402 tRNA(Arg) [cytoplasm] + 0.0358201 tRNA(Ser) [cytoplasm] + 0.0266647 tRNA(Thr) [cytoplasm] + 0.0305079 tRNA(Val) [cytoplasm] + 0.00614884 tRNA(Trp) [cytoplasm] + 0.0170665 tRNA(Tyr) [cytoplasm] + 0.468703 capacity pm_translation [cytoplasm] + 0.937406 ADP [cytoplasm] + 0.0234351 capacity pm_folding [cytoplasm] + 0.0234351 capacity pm_tom_translocation [cytoplasm] + 0.468703 ADP [mitochondrion] + 0.468703 phosphate [mitochondrion] + 0.468703 H+ [mitochondrion] + 0.0234351 capacity pm_tim23_translocation [cytoplasm] + macromolecule dummy_protein_m [mitochondrion] | several | - | - | -
V_TMMC_dummy_protein_m: dummy_protein_m concentration target | macromolecule dummy_protein_m [mitochondrion] → 0.468703 compartment density for m [mitochondrion] + 0.468703 compartment density for cell [cell] | several | - | - | -
PROD_dummy_protein_mm: production reaction for dummy_protein_mm (µmol) | 0.0309639 Ala-tRNA(Ala) [cytoplasm] + 0.937406 GTP [cytoplasm] + 1.87481 H2O [cytoplasm] + 0.00629046 Cys-tRNA(Cys) [cytoplasm] + 0.0255361 Asp-tRNA(Asp) [cytoplasm] + 0.0279711 Glu-tRNA(Glu) [cytoplasm] + 0.0228584 Phe-tRNA(Phe) [cytoplasm] + 0.029685 Gly-tRNA(Gly) [cytoplasm] + 0.0102124 His-tRNA(His) [cytoplasm] + 0.0318837 Ile-tRNA(Ile) [cytoplasm] + 0.0321185 Lys-tRNA(Lys) [cytoplasm] + 0.0446055 Leu-tRNA(Leu) [cytoplasm] + 0.0103251 Met-tRNA(Met) [cytoplasm] + 0.023703 Asn-tRNA(Asn) [cytoplasm] + 0.020591 Pro-tRNA(Pro) [cytoplasm] + 0.0156105 Gln-tRNA(Gln) [cytoplasm] + 0.0201402 Arg-tRNA(Arg) [cytoplasm] + 0.0358201 Ser-tRNA(Ser) [cytoplasm] + 0.0266647 Thr-tRNA(Thr) [cytoplasm] + 0.0305079 Val-tRNA(Val) [cytoplasm] + 0.00614884 Trp-tRNA(Trp) [cytoplasm] + 0.0170665 Tyr-tRNA(Tyr) [cytoplasm] + 0.937406 ATP [cytoplasm] + 0.468703 ATP [mitochondrion] + 0.468703 H2O [mitochondrion] → 0.0309639 tRNA(Ala) [cytoplasm] + 0.937406 GDP [cytoplasm] + 1.87481 phosphate [cytoplasm] + 2.34352 H+ [cytoplasm] + 0.00629046 tRNA(Cys) [cytoplasm] + 0.0255361 tRNA(Asp) [cytoplasm] + 0.0279711 tRNA(Glu) [cytoplasm] + 0.0228584 tRNA(Phe) [cytoplasm] + 0.029685 tRNA(Gly) [cytoplasm] + 0.0102124 tRNA(His) [cytoplasm] + 0.0318837 tRNA(Ile) [cytoplasm] + 0.0321185 tRNA(Lys) [cytoplasm] + 0.0446055 tRNA(Leu) [cytoplasm] + 0.0103251 tRNA(Met) [cytoplasm] + 0.023703 tRNA(Asn) [cytoplasm] + 0.020591 tRNA(Pro) [cytoplasm] + 0.0156105 tRNA(Gln) [cytoplasm] + 0.0201402 tRNA(Arg) [cytoplasm] + 0.0358201 tRNA(Ser) [cytoplasm] + 0.0266647 tRNA(Thr) [cytoplasm] + 0.0305079 tRNA(Val) [cytoplasm] + 0.00614884 tRNA(Trp) [cytoplasm] + 0.0170665 tRNA(Tyr) [cytoplasm] + 0.468703 capacity pm_translation [cytoplasm] + 0.937406 ADP [cytoplasm] + 0.0234351 capacity pm_folding [cytoplasm] + 0.0234351 capacity pm_tom_translocation [cytoplasm] + 0.468703 ADP [mitochondrion] + 0.468703 phosphate [mitochondrion] + 0.468703 H+ [mitochondrion] + 0.0234351 capacity pm_tim22_translocation [cytoplasm] + macromolecule dummy_protein_mm [mitochondrial membrane] | several | - | - | -
V_TMMC_dummy_protein_mm: dummy_protein_mm concentration target | macromolecule dummy_protein_mm [mitochondrial membrane] → 0.468703 compartment density for mm [mitochondrial membrane] + 0.468703 compartment density for cell [cell] | several | - | - | -
PROD_dummy_protein_n: production reaction for dummy_protein_n (µmol) | 0.0309639 Ala-tRNA(Ala) [cytoplasm] + 0.937406 GTP [cytoplasm] + 1.40611 H2O [cytoplasm] + 0.00629046 Cys-tRNA(Cys) [cytoplasm] + 0.0255361 Asp-tRNA(Asp) [cytoplasm] + 0.0279711 Glu-tRNA(Glu) [cytoplasm] + 0.0228584 Phe-tRNA(Phe) [cytoplasm] + 0.029685 Gly-tRNA(Gly) [cytoplasm] + 0.0102124 His-tRNA(His) [cytoplasm] + 0.0318837 Ile-tRNA(Ile) [cytoplasm] + 0.0321185 Lys-tRNA(Lys) [cytoplasm] + 0.0446055 Leu-tRNA(Leu) [cytoplasm] + 0.0103251 Met-tRNA(Met) [cytoplasm] + 0.023703 Asn-tRNA(Asn) [cytoplasm] + 0.020591 Pro-tRNA(Pro) [cytoplasm] + 0.0156105 Gln-tRNA(Gln) [cytoplasm] + 0.0201402 Arg-tRNA(Arg) [cytoplasm] + 0.0358201 Ser-tRNA(Ser) [cytoplasm] + 0.0266647 Thr-tRNA(Thr) [cytoplasm] + 0.0305079 Val-tRNA(Val) [cytoplasm] + 0.00614884 Trp-tRNA(Trp) [cytoplasm] + 0.0170665 Tyr-tRNA(Tyr) [cytoplasm] + 0.468703 ATP [cytoplasm] → 0.0309639 tRNA(Ala) [cytoplasm] + 0.937406 GDP [cytoplasm] + 1.40611 phosphate [cytoplasm] + 1.87481 H+ [cytoplasm] + 0.00629046 tRNA(Cys) [cytoplasm] + 0.0255361 tRNA(Asp) [cytoplasm] + 0.0279711 tRNA(Glu) [cytoplasm] + 0.0228584 tRNA(Phe) [cytoplasm] + 0.029685 tRNA(Gly) [cytoplasm] + 0.0102124 tRNA(His) [cytoplasm] + 0.0318837 tRNA(Ile) [cytoplasm] + 0.0321185 tRNA(Lys) [cytoplasm] + 0.0446055 tRNA(Leu) [cytoplasm] + 0.0103251 tRNA(Met) [cytoplasm] + 0.023703 tRNA(Asn) [cytoplasm] + 0.020591 tRNA(Pro) [cytoplasm] + 0.0156105 tRNA(Gln) [cytoplasm] + 0.0201402 tRNA(Arg) [cytoplasm] + 0.0358201 tRNA(Ser) [cytoplasm] + 0.0266647 tRNA(Thr) [cytoplasm] + 0.0305079 tRNA(Val) [cytoplasm] + 0.00614884 tRNA(Trp) [cytoplasm] + 0.0170665 tRNA(Tyr) [cytoplasm] + 0.468703 capacity pm_translation [cytoplasm] + 0.468703 ADP [cytoplasm] + 0.0234351 capacity pm_folding [cytoplasm] + macromolecule dummy_protein_n [nucleus] | several | - | - | -
V_TMMC_dummy_protein_n: dummy_protein_n concentration target | macromolecule dummy_protein_n [nucleus] → 0.468703 compartment density for n [nucleus] + 0.468703 compartment density for cell [cell] | several | - | - | -
PROD_dummy_protein_p: production reaction for dummy_protein_p (µmol) | 0.0309639 Ala-tRNA(Ala) [cytoplasm] + 0.937406 GTP [cytoplasm] + 1.40611 H2O [cytoplasm] + 0.00629046 Cys-tRNA(Cys) [cytoplasm] + 0.0255361 Asp-tRNA(Asp) [cytoplasm] + 0.0279711 Glu-tRNA(Glu) [cytoplasm] + 0.0228584 Phe-tRNA(Phe) [cytoplasm] + 0.029685 Gly-tRNA(Gly) [cytoplasm] + 0.0102124 His-tRNA(His) [cytoplasm] + 0.0318837 Ile-tRNA(Ile) [cytoplasm] + 0.0321185 Lys-tRNA(Lys) [cytoplasm] + 0.0446055 Leu-tRNA(Leu) [cytoplasm] + 0.0103251 Met-tRNA(Met) [cytoplasm] + 0.023703 Asn-tRNA(Asn) [cytoplasm] + 0.020591 Pro-tRNA(Pro) [cytoplasm] + 0.0156105 Gln-tRNA(Gln) [cytoplasm] + 0.0201402 Arg-tRNA(Arg) [cytoplasm] + 0.0358201 Ser-tRNA(Ser) [cytoplasm] + 0.0266647 Thr-tRNA(Thr) [cytoplasm] + 0.0305079 Val-tRNA(Val) [cytoplasm] + 0.00614884 Trp-tRNA(Trp) [cytoplasm] + 0.0170665 Tyr-tRNA(Tyr) [cytoplasm] + 0.468703 ATP [cytoplasm] → 0.0309639 tRNA(Ala) [cytoplasm] + 0.937406 GDP [cytoplasm] + 1.40611 phosphate [cytoplasm] + 1.87481 H+ [cytoplasm] + 0.00629046 tRNA(Cys) [cytoplasm] + 0.0255361 tRNA(Asp) [cytoplasm] + 0.0279711 tRNA(Glu) [cytoplasm] + 0.0228584 tRNA(Phe) [cytoplasm] + 0.029685 tRNA(Gly) [cytoplasm] + 0.0102124 tRNA(His) [cytoplasm] + 0.0318837 tRNA(Ile) [cytoplasm] + 0.0321185 tRNA(Lys) [cytoplasm] + 0.0446055 tRNA(Leu) [cytoplasm] + 0.0103251 tRNA(Met) [cytoplasm] + 0.023703 tRNA(Asn) [cytoplasm] + 0.020591 tRNA(Pro) [cytoplasm] + 0.0156105 tRNA(Gln) [cytoplasm] + 0.0201402 tRNA(Arg) [cytoplasm] + 0.0358201 tRNA(Ser) [cytoplasm] + 0.0266647 tRNA(Thr) [cytoplasm] + 0.0305079 tRNA(Val) [cytoplasm] + 0.00614884 tRNA(Trp) [cytoplasm] + 0.0170665 tRNA(Tyr) [cytoplasm] + 0.468703 capacity pm_translation [cytoplasm] + 0.468703 ADP [cytoplasm] + 0.0234351 capacity pm_folding [cytoplasm] + macromolecule dummy_protein_p [peroxisome] | several | - | - | -
V_TMMC_dummy_protein_p: dummy_protein_p concentration target | macromolecule dummy_protein_p [peroxisome] → 0.468703 compartment density for p [peroxisome] + 0.468703 compartment density for cell [cell] | several | - | - | -
PROD_dummy_protein_v: production reaction for dummy_protein_v (µmol) | 0.0309639 Ala-tRNA(Ala) [cytoplasm] + 0.937406 GTP [cytoplasm] + 1.40611 H2O [cytoplasm] + 0.00629046 Cys-tRNA(Cys) [cytoplasm] + 0.0255361 Asp-tRNA(Asp) [cytoplasm] + 0.0279711 Glu-tRNA(Glu) [cytoplasm] + 0.0228584 Phe-tRNA(Phe) [cytoplasm] + 0.029685 Gly-tRNA(Gly) [cytoplasm] + 0.0102124 His-tRNA(His) [cytoplasm] + 0.0318837 Ile-tRNA(Ile) [cytoplasm] + 0.0321185 Lys-tRNA(Lys) [cytoplasm] + 0.0446055 Leu-tRNA(Leu) [cytoplasm] + 0.0103251 Met-tRNA(Met) [cytoplasm] + 0.023703 Asn-tRNA(Asn) [cytoplasm] + 0.020591 Pro-tRNA(Pro) [cytoplasm] + 0.0156105 Gln-tRNA(Gln) [cytoplasm] + 0.0201402 Arg-tRNA(Arg) [cytoplasm] + 0.0358201 Ser-tRNA(Ser) [cytoplasm] + 0.0266647 Thr-tRNA(Thr) [cytoplasm] + 0.0305079 Val-tRNA(Val) [cytoplasm] + 0.00614884 Trp-tRNA(Trp) [cytoplasm] + 0.0170665 Tyr-tRNA(Tyr) [cytoplasm] + 0.468703 ATP [cytoplasm] → 0.0309639 tRNA(Ala) [cytoplasm] + 0.937406 GDP [cytoplasm] + 1.40611 phosphate [cytoplasm] + 1.87481 H+ [cytoplasm] + 0.00629046 tRNA(Cys) [cytoplasm] + 0.0255361 tRNA(Asp) [cytoplasm] + 0.0279711 tRNA(Glu) [cytoplasm] + 0.0228584 tRNA(Phe) [cytoplasm] + 0.029685 tRNA(Gly) [cytoplasm] + 0.0102124 tRNA(His) [cytoplasm] + 0.0318837 tRNA(Ile) [cytoplasm] + 0.0321185 tRNA(Lys) [cytoplasm] + 0.0446055 tRNA(Leu) [cytoplasm] + 0.0103251 tRNA(Met) [cytoplasm] + 0.023703 tRNA(Asn) [cytoplasm] + 0.020591 tRNA(Pro) [cytoplasm] + 0.0156105 tRNA(Gln) [cytoplasm] + 0.0201402 tRNA(Arg) [cytoplasm] + 0.0358201 tRNA(Ser) [cytoplasm] + 0.0266647 tRNA(Thr) [cytoplasm] + 0.0305079 tRNA(Val) [cytoplasm] + 0.00614884 tRNA(Trp) [cytoplasm] + 0.0170665 tRNA(Tyr) [cytoplasm] + 0.468703 capacity pm_translation [cytoplasm] + 0.468703 ADP [cytoplasm] + 0.0234351 capacity pm_folding [cytoplasm] + macromolecule dummy_protein_v [vacuole] | several | - | - | -
V_TMMC_dummy_protein_v: dummy_protein_v concentration target | macromolecule dummy_protein_v [vacuole] → 0.468703 compartment density for v [vacuole] + 0.468703 compartment density for cell [cell] | several | - | - | -
PROD_mrna: production reaction for mrna (mmol) | 0.327884 ATP + 0.191588 CTP + 0.204246 GTP + 0.276281 UTP → diphosphate + capacity pm_mrna_transcription_pol_II + macromolecule mrna | cytoplasm | - | - | -
DEGR_mrna: degradation reaction for mrna (mmol) | H2O + macromolecule mrna → 0.327884 AMP + H+ + 0.191588 CMP + 0.204246 GMP + 0.276281 UMP + capacity pm_mrna_degradation | cytoplasm | - | - | -
V_TSMC: small molecules concentration targets (mmol) | 1.1 ADP [cytoplasm] + 0.6 AMP [cytoplasm] + 6.3 ATP [cytoplasm] + 0.3 CDP [cytoplasm] + CMP [cytoplasm] + 0.5 CTP [cytoplasm] + 0.2 GDP [cytoplasm] + 0.5 GMP [cytoplasm] + 0.4 GTP [cytoplasm] + 73.3 phosphate [cytoplasm] + 0.9 diphosphate [cytoplasm] + 1000 lipid backbone [cytoplasm] + 1000 lipid chain [cytoplasm] + 664.5 carbohydrate [cytoplasm] + 17.3732 H+ [cytoplasm] + 0.0304 iron(2+) [cytoplasm] + 3.63 potassium [cytoplasm] + 3.97 sodium [cytoplasm] + 20 sulphate [cytoplasm] + 1.29 chloride [cytoplasm] + 2.73 Mn(2+) [cytoplasm] + 0.748 Zn(2+) [cytoplasm] + 0.217 Ca(2+) [cytoplasm] + 1.24254 Mg(2+) [cytoplasm] + 0.659 Cu2(+) [cytoplasm] + 0.1 3',5'-cyclic AMP [cytoplasm] + 0.19 CoA [cytoplasm] + 0.1 FAD [cytoplasm] + 0.001 glutathione [cytoplasm] + 2.65 NAD [cytoplasm] + 0.15 NADH [cytoplasm] + 0.57 NADP(+) [cytoplasm] + 2.7 NADPH [cytoplasm] + 0.99 riboflavin [cytoplasm] + 0.1 TDP [cytoplasm] + 0.0634 THF [cytoplasm] + 0.1 heme a [cytoplasm] + biotin [cytoplasm] + [2Fe-2S] iron-sulfur cluster [cytoplasm] + 0.1 L-Threonylcarbamoyladenylate [cytoplasm] + deoxyhypusine [cytoplasm] + pyridoxal 5'-phosphate [cytoplasm] + NADPH [mitochondrion] → | several | - | - | -
V_TMMC_mrna: mrna concentration target | macromolecule mrna [cytoplasm] → 2.89257 compartment density for c [cytoplasm] + 2.89257 compartment density for cell [cell] | several | - | - | -
PROD_rRNA_18S: production reaction for rRNA_18S (µmol) | 0.483 ATP + 0.348 CTP + 0.459 GTP + 0.51 UTP → 1.8 diphosphate + 1.8 capacity pm_rrna_transcription_pol_I + macromolecule rRNA_18S | cytoplasm | - | - | -
PROD_rRNA_25S: production reaction for rRNA_25S (µmol) | 0.899 ATP + 0.662 CTP + 0.966 GTP + 0.869 UTP → 3.396 diphosphate + 3.396 capacity pm_rrna_transcription_pol_I + macromolecule rRNA_25S | cytoplasm | - | - | -
PROD_rRNA_5S: production reaction for rRNA_5S (µmol) | 0.03 ATP + 0.03 CTP + 0.033 GTP + 0.028 UTP → 0.121 diphosphate + 0.121 capacity pm_trna_transcription_pol_III + macromolecule rRNA_5S | cytoplasm | - | - | -
PROD_rRNA_5S8: production reaction for rRNA_5S8 (µmol) | 0.041 ATP + 0.036 CTP + 0.037 GTP + 0.044 UTP → 0.158 diphosphate + 0.158 capacity pm_rrna_transcription_pol_I + macromolecule rRNA_5S8 | cytoplasm | - | - | -
PROD_trnaala_c: production reaction for trnaala_c (µmol) | 0.012 ATP + 0.019 CTP + 0.025 GTP + 0.017 UTP → 0.073 diphosphate + 0.073 capacity pm_trna_transcription_pol_III + macromolecule trnaala_c | cytoplasm | - | - | -
V_TMMC_trnaala_c: trnaala_c concentration target | macromolecule trnaala_c [cytoplasm] → 0.212192 compartment density for c [cytoplasm] + 0.212192 compartment density for cell [cell] | several | - | - | -
PROD_trnaarg_c: production reaction for trnaarg_c (µmol) | 0.015 ATP + 0.018 CTP + 0.021 GTP + 0.018 UTP → 0.072 diphosphate + 0.072 capacity pm_trna_transcription_pol_III + macromolecule trnaarg_c | cytoplasm | - | - | -
V_TMMC_trnaarg_c: trnaarg_c concentration target | macromolecule trnaarg_c [cytoplasm] → 0.208659 compartment density for c [cytoplasm] + 0.208659 compartment density for cell [cell] | several | - | - | -
PROD_trnaasn_c: production reaction for trnaasn_c (µmol) | 0.016 ATP + 0.018 CTP + 0.022 GTP + 0.018 UTP → 0.074 diphosphate + 0.074 capacity pm_trna_transcription_pol_III + macromolecule trnaasn_c | cytoplasm | - | - | -
V_TMMC_trnaasn_c: trnaasn_c concentration target | macromolecule trnaasn_c [cytoplasm] → 0.214728 compartment density for c [cytoplasm] + 0.214728 compartment density for cell [cell] | several | - | - | -
PROD_trnaasp_c: production reaction for trnaasp_c (µmol) | 0.012 ATP + 0.017 CTP + 0.024 GTP + 0.019 UTP → 0.072 diphosphate + 0.072 capacity pm_trna_transcription_pol_III + macromolecule trnaasp_c | cytoplasm | - | - | -
V_TMMC_trnaasp_c: trnaasp_c concentration target | macromolecule trnaasp_c [cytoplasm] → 0.209103 compartment density for c [cytoplasm] + 0.209103 compartment density for cell [cell] | several | - | - | -
PROD_trnacys_c: production reaction for trnacys_c (µmol) | 0.013 ATP + 0.016 CTP + 0.023 GTP + 0.02 UTP → 0.072 diphosphate + 0.072 capacity pm_trna_transcription_pol_III + macromolecule trnacys_c | cytoplasm | - | - | -
V_TMMC_trnacys_c: trnacys_c concentration target | macromolecule trnacys_c [cytoplasm] → 0.208967 compartment density for c [cytoplasm] + 0.208967 compartment density for cell [cell] | several | - | - | -
PROD_trnagln_c: production reaction for trnagln_c (µmol) | 0.014 ATP + 0.015 CTP + 0.019 GTP + 0.024 UTP → 0.072 diphosphate + 0.072 capacity pm_trna_transcription_pol_III + macromolecule trnagln_c | cytoplasm | - | - | -
V_TMMC_trnagln_c: trnagln_c concentration target | macromolecule trnagln_c [cytoplasm] → 0.207772 compartment density for c [cytoplasm] + 0.207772 compartment density for cell [cell] | several | - | - | -
PROD_trnaglu_c: production reaction for trnaglu_c (µmol) | 0.015 ATP + 0.021 CTP + 0.019 GTP + 0.017 UTP → 0.072 diphosphate + 0.072 capacity pm_trna_transcription_pol_III + macromolecule trnaglu_c | cytoplasm | - | - | -
V_TMMC_trnaglu_c: trnaglu_c concentration target | macromolecule trnaglu_c [cytoplasm] → 0.207926 compartment density for c [cytoplasm] + 0.207926 compartment density for cell [cell] | several | - | - | -
PROD_trnagly_c: production reaction for trnagly_c (µmol) | 0.012 ATP + 0.019 CTP + 0.022 GTP + 0.018 UTP → 0.071 diphosphate + 0.071 capacity pm_trna_transcription_pol_III + macromolecule trnagly_c | cytoplasm | - | - | -
V_TMMC_trnagly_c: trnagly_c concentration target | macromolecule trnagly_c [cytoplasm] → 0.205625 compartment density for c [cytoplasm] + 0.205625 compartment density for cell [cell] | several | - | - | -
PROD_trnahis_c: production reaction for trnahis_c (µmol) | 0.017 ATP + 0.014 CTP + 0.02 GTP + 0.021 UTP → 0.072 diphosphate + 0.072 capacity pm_trna_transcription_pol_III + macromolecule trnahis_c | cytoplasm | - | - | -
V_TMMC_trnahis_c: trnahis_c concentration target | macromolecule trnahis_c [cytoplasm] → 0.208758 compartment density for c [cytoplasm] + 0.208758 compartment density for cell [cell] | several | - | - | -
PROD_trnaile_c: production reaction for trnaile_c (µmol) | 0.015 ATP + 0.02 CTP + 0.023 GTP + 0.016 UTP → 0.074 diphosphate + 0.074 capacity pm_trna_transcription_pol_III + macromolecule trnaile_c | cytoplasm | - | - | -
V_TMMC_trnaile_c: trnaile_c concentration target | macromolecule trnaile_c [cytoplasm] → 0.214855 compartment density for c [cytoplasm] + 0.214855 compartment density for cell [cell] | several | - | - | -
PROD_trnaleu_c: production reaction for trnaleu_c (µmol) | 0.02 ATP + 0.018 CTP + 0.023 GTP + 0.021 UTP → 0.082 diphosphate + 0.082 capacity pm_trna_transcription_pol_III + macromolecule trnaleu_c | cytoplasm | - | - | -
V_TMMC_trnaleu_c: trnaleu_c concentration target | macromolecule trnaleu_c [cytoplasm] → 0.237945 compartment density for c [cytoplasm] + 0.237945 compartment density for cell [cell] | several | - | - | -
PROD_trnalys_c: production reaction for trnalys_c (µmol) | 0.014 ATP + 0.018 CTP + 0.022 GTP + 0.019 UTP → 0.073 diphosphate + 0.073 capacity pm_trna_transcription_pol_III + macromolecule trnalys_c | cytoplasm | - | - | -
V_TMMC_trnalys_c: trnalys_c concentration target | macromolecule trnalys_c [cytoplasm] → 0.211558 compartment density for c [cytoplasm] + 0.211558 compartment density for cell [cell] | several | - | - | -
PROD_trnamet_c: production reaction for trnamet_c (µmol) | 0.015 ATP + 0.022 CTP + 0.025 GTP + 0.01 UTP → 0.072 diphosphate + 0.072 capacity pm_trna_transcription_pol_III + macromolecule trnamet_c | cytoplasm | - | - | -
V_TMMC_trnamet_c: trnamet_c concentration target | macromolecule trnamet_c [cytoplasm] → 0.210035 compartment density for c [cytoplasm] + 0.210035 compartment density for cell [cell] | several | - | - | -
PROD_trnaphe_c: production reaction for trnaphe_c (µmol) | 0.017 ATP + 0.016 CTP + 0.023 GTP + 0.017 UTP → 0.073 diphosphate + 0.073 capacity pm_trna_transcription_pol_III + macromolecule trnaphe_c | cytoplasm | - | - | -
V_TMMC_trnaphe_c: trnaphe_c concentration target | macromolecule trnaphe_c [cytoplasm] → 0.212553 compartment density for c [cytoplasm] + 0.212553 compartment density for cell [cell] | several | - | - | -
PROD_trnapro_c: production reaction for trnapro_c (µmol) | 0.008 ATP + 0.019 CTP + 0.025 GTP + 0.02 UTP → 0.072 diphosphate + 0.072 capacity pm_trna_transcription_pol_III + macromolecule trnapro_c | cytoplasm | - | - | -
V_TMMC_trnapro_c: trnapro_c concentration target | macromolecule trnapro_c [cytoplasm] → 0.208606 compartment density for c [cytoplasm] + 0.208606 compartment density for cell [cell] | several | - | - | -
PROD_trnaser_c: production reaction for trnaser_c (µmol) | 0.016 ATP + 0.017 CTP + 0.027 GTP + 0.022 UTP → 0.082 diphosphate + 0.082 capacity pm_trna_transcription_pol_III + macromolecule trnaser_c | cytoplasm | - | - | -
V_TMMC_trnaser_c: trnaser_c concentration target | macromolecule trnaser_c [cytoplasm] → 0.238534 compartment density for c [cytoplasm] + 0.238534 compartment density for cell [cell] | several | - | - | -
PROD_trnathr_c: production reaction for trnathr_c (µmol) | 0.02 ATP + 0.015 CTP + 0.02 GTP + 0.018 UTP → 0.073 diphosphate + 0.073 capacity pm_trna_transcription_pol_III + macromolecule trnathr_c | cytoplasm | - | - | -
V_TMMC_trnathr_c: trnathr_c concentration target | macromolecule trnathr_c [cytoplasm] → 0.212127 compartment density for c [cytoplasm] + 0.212127 compartment density for cell [cell] | several | - | - | -
PROD_trnatrp_c: production reaction for trnatrp_c (µmol) | 0.016 ATP + 0.016 CTP + 0.02 GTP + 0.02 UTP → 0.072 diphosphate + 0.072 capacity pm_trna_transcription_pol_III + macromolecule trnatrp_c | cytoplasm | - | - | -
V_TMMC_trnatrp_c: trnatrp_c concentration target | macromolecule trnatrp_c [cytoplasm] → 0.208532 compartment density for c [cytoplasm] + 0.208532 compartment density for cell [cell] | several | - | - | -
PROD_trnatyr_c: production reaction for trnatyr_c (µmol) | 0.016 ATP + 0.019 CTP + 0.023 GTP + 0.017 UTP → 0.075 diphosphate + 0.075 capacity pm_trna_transcription_pol_III + macromolecule trnatyr_c | cytoplasm | - | - | -
V_TMMC_trnatyr_c: trnatyr_c concentration target | macromolecule trnatyr_c [cytoplasm] → 0.217826 compartment density for c [cytoplasm] + 0.217826 compartment density for cell [cell] | several | - | - | -
PROD_trnaval_c: production reaction for trnaval_c (µmol) | 0.016 ATP + 0.02 CTP + 0.021 GTP + 0.017 UTP → 0.074 diphosphate + 0.074 capacity pm_trna_transcription_pol_III + macromolecule trnaval_c | cytoplasm | - | - | -
V_TMMC_trnaval_c: trnaval_c concentration target | macromolecule trnaval_c [cytoplasm] → 0.214357 compartment density for c [cytoplasm] + 0.214357 compartment density for cell [cell] | several | - | - | -
ALATRSm: alanyl-tRNA synthetase | L-alanine [mitochondrion] + ATP [mitochondrion] + tRNA(Ala) [mitochondrion] → Ala-tRNA(Ala) [mitochondrion] + AMP [mitochondrion] + diphosphate [mitochondrion] + fwd efficiency ALATRSm_enzyme [cytoplasm] | several | - | ALA1 | -
PROD_Q0045: production reaction for Q0045 (µmol) | 0.044 Ala-tRNA(Ala) [mitochondrion] + 1.068 GTP [mitochondrion] + 1.068 H2O [mitochondrion] + 0.001 Cys-tRNA(Cys) [mitochondrion] + 0.013 Asp-tRNA(Asp) [mitochondrion] + 0.009 Glu-tRNA(Glu) [mitochondrion] + 0.044 Phe-tRNA(Phe) [mitochondrion] + 0.043 Gly-tRNA(Gly) [mitochondrion] + 0.016 His-tRNA(His) [mitochondrion] + 0.049 Ile-tRNA(Ile) [mitochondrion] + 0.01 Lys-tRNA(Lys) [mitochondrion] + 0.068 Leu-tRNA(Leu) [mitochondrion] + 0.021 Met-tRNA(Met) [mitochondrion] + 0.027 Asn-tRNA(Asn) [mitochondrion] + 0.025 Pro-tRNA(Pro) [mitochondrion] + 0.009 Gln-tRNA(Gln) [mitochondrion] + 0.009 Arg-tRNA(Arg) [mitochondrion] + 0.043 Ser-tRNA(Ser) [mitochondrion] + 0.031 Thr-tRNA(Thr) [mitochondrion] + 0.038 Val-tRNA(Val) [mitochondrion] + 0.01 Trp-tRNA(Trp) [mitochondrion] + 0.024 Tyr-tRNA(Tyr) [mitochondrion] + 0.002 heme a [cytoplasm] + 0.001 Cu2(+) [cytoplasm] → 0.044 tRNA(Ala) [mitochondrion] + 1.068 GDP [mitochondrion] + 1.068 phosphate [mitochondrion] + 1.602 H+ [mitochondrion] + 0.001 tRNA(Cys) [mitochondrion] + 0.013 tRNA(Asp) [mitochondrion] + 0.009 tRNA(Glu) [mitochondrion] + 0.044 tRNA(Phe) [mitochondrion] + 0.043 tRNA(Gly) [mitochondrion] + 0.016 tRNA(His) [mitochondrion] + 0.049 tRNA(Ile) [mitochondrion] + 0.01 tRNA(Lys) [mitochondrion] + 0.068 tRNA(Leu) [mitochondrion] + 0.021 tRNA(Met) [mitochondrion] + 0.027 tRNA(Asn) [mitochondrion] + 0.025 tRNA(Pro) [mitochondrion] + 0.009 tRNA(Gln) [mitochondrion] + 0.009 tRNA(Arg) [mitochondrion] + 0.043 tRNA(Ser) [mitochondrion] + 0.031 tRNA(Thr) [mitochondrion] + 0.038 tRNA(Val) [mitochondrion] + 0.01 tRNA(Trp) [mitochondrion] + 0.024 tRNA(Tyr) [mitochondrion] + 0.534 capacity pm_mt_ribosome [cytoplasm] + macromolecule Q0045 (P00401) [mitochondrial membrane] | several | - | - | -
CYSTRSm: cysteinyl-tRNA synthetase | ATP [mitochondrion] + L-cysteine [mitochondrion] + tRNA(Cys) [mitochondrion] → AMP [mitochondrion] + Cys-tRNA(Cys) [mitochondrion] + diphosphate [mitochondrion] + fwd efficiency CYSTRSm_enzyme [cytoplasm] | several | - | CRS1 | -
PROD_Q0085: production reaction for Q0085 (µmol) | 0.015 Ala-tRNA(Ala) [mitochondrion] + 0.518 GTP [mitochondrion] + 0.518 H2O [mitochondrion] + 0.001 Cys-tRNA(Cys) [mitochondrion] + 0.004 Asp-tRNA(Asp) [mitochondrion] + 0.004 Glu-tRNA(Glu) [mitochondrion] + 0.022 Phe-tRNA(Phe) [mitochondrion] + 0.017 Gly-tRNA(Gly) [mitochondrion] + 0.004 His-tRNA(His) [mitochondrion] + 0.034 Ile-tRNA(Ile) [mitochondrion] + 0.005 Lys-tRNA(Lys) [mitochondrion] + 0.046 Leu-tRNA(Leu) [mitochondrion] + 0.011 Met-tRNA(Met) [mitochondrion] + 0.014 Asn-tRNA(Asn) [mitochondrion] + 0.008 Pro-tRNA(Pro) [mitochondrion] + 0.005 Gln-tRNA(Gln) [mitochondrion] + 0.004 Arg-tRNA(Arg) [mitochondrion] + 0.018 Ser-tRNA(Ser) [mitochondrion] + 0.018 Thr-tRNA(Thr) [mitochondrion] + 0.013 Val-tRNA(Val) [mitochondrion] + 0.005 Trp-tRNA(Trp) [mitochondrion] + 0.011 Tyr-tRNA(Tyr) [mitochondrion] → 0.015 tRNA(Ala) [mitochondrion] + 0.518 GDP [mitochondrion] + 0.518 phosphate [mitochondrion] + 0.777 H+ [mitochondrion] + 0.001 tRNA(Cys) [mitochondrion] + 0.004 tRNA(Asp) [mitochondrion] + 0.004 tRNA(Glu) [mitochondrion] + 0.022 tRNA(Phe) [mitochondrion] + 0.017 tRNA(Gly) [mitochondrion] + 0.004 tRNA(His) [mitochondrion] + 0.034 tRNA(Ile) [mitochondrion] + 0.005 tRNA(Lys) [mitochondrion] + 0.046 tRNA(Leu) [mitochondrion] + 0.011 tRNA(Met) [mitochondrion] + 0.014 tRNA(Asn) [mitochondrion] + 0.008 tRNA(Pro) [mitochondrion] + 0.005 tRNA(Gln) [mitochondrion] + 0.004 tRNA(Arg) [mitochondrion] + 0.018 tRNA(Ser) [mitochondrion] + 0.018 tRNA(Thr) [mitochondrion] + 0.013 tRNA(Val) [mitochondrion] + 0.005 tRNA(Trp) [mitochondrion] + 0.011 tRNA(Tyr) [mitochondrion] + 0.259 capacity pm_mt_ribosome [cytoplasm] + macromolecule Q0085 (P00854) [mitochondrial membrane] | several | - | - | -
GLNTRSm: glutaminyl-tRNA synthetase | ATP [mitochondrion] + L-glutamine [mitochondrion] + tRNA(Gln) [mitochondrion] → AMP [mitochondrion] + Gln-tRNA(Gln) [mitochondrion] + diphosphate [mitochondrion] + fwd efficiency GLNTRSm_enzyme [cytoplasm] | several | - | GLN4 | -
PROD_Q0080: production reaction for Q0080 (µmol) | 0.007 Phe-tRNA(Phe) [mitochondrion] + 0.096 GTP [mitochondrion] + 0.096 H2O [mitochondrion] + 0.001 Gly-tRNA(Gly) [mitochondrion] + 0.004 Ile-tRNA(Ile) [mitochondrion] + 0.001 Lys-tRNA(Lys) [mitochondrion] + 0.012 Leu-tRNA(Leu) [mitochondrion] + 0.004 Met-tRNA(Met) [mitochondrion] + 0.001 Asn-tRNA(Asn) [mitochondrion] + 0.003 Pro-tRNA(Pro) [mitochondrion] + 0.003 Gln-tRNA(Gln) [mitochondrion] + 0.002 Arg-tRNA(Arg) [mitochondrion] + 0.003 Ser-tRNA(Ser) [mitochondrion] + 0.002 Thr-tRNA(Thr) [mitochondrion] + 0.002 Val-tRNA(Val) [mitochondrion] + 0.003 Tyr-tRNA(Tyr) [mitochondrion] → 0.007 tRNA(Phe) [mitochondrion] + 0.096 GDP [mitochondrion] + 0.096 phosphate [mitochondrion] + 0.144 H+ [mitochondrion] + 0.001 tRNA(Gly) [mitochondrion] + 0.004 tRNA(Ile) [mitochondrion] + 0.001 tRNA(Lys) [mitochondrion] + 0.012 tRNA(Leu) [mitochondrion] + 0.004 tRNA(Met) [mitochondrion] + 0.001 tRNA(Asn) [mitochondrion] + 0.003 tRNA(Pro) [mitochondrion] + 0.003 tRNA(Gln) [mitochondrion] + 0.002 tRNA(Arg) [mitochondrion] + 0.003 tRNA(Ser) [mitochondrion] + 0.002 tRNA(Thr) [mitochondrion] + 0.002 tRNA(Val) [mitochondrion] + 0.003 tRNA(Tyr) [mitochondrion] + 0.048 capacity pm_mt_ribosome [cytoplasm] + macromolecule Q0080 (P00856) [mitochondrial membrane] | several | - | - | -
GLYTRSm_iso1: glycyl-tRNA synthetase (iso1) | ATP [mitochondrion] + L-glycine [mitochondrion] + tRNA(Gly) [mitochondrion] → AMP [mitochondrion] + Gly-tRNA(Gly) [mitochondrion] + diphosphate [mitochondrion] + fwd efficiency GLYTRSm_iso1_enzyme [cytoplasm] | several | - | GRS1 | -
PROD_Q0105: production reaction for Q0105 (µmol) | 0.022 Ala-tRNA(Ala) [mitochondrion] + 0.77 GTP [mitochondrion] + 0.77 H2O [mitochondrion] + 0.004 Cys-tRNA(Cys) [mitochondrion] + 0.008 Asp-tRNA(Asp) [mitochondrion] + 0.005 Glu-tRNA(Glu) [mitochondrion] + 0.036 Phe-tRNA(Phe) [mitochondrion] + 0.025 Gly-tRNA(Gly) [mitochondrion] + 0.013 His-tRNA(His) [mitochondrion] + 0.04 Ile-tRNA(Ile) [mitochondrion] + 0.007 Lys-tRNA(Lys) [mitochondrion] + 0.043 Leu-tRNA(Leu) [mitochondrion] + 0.017 Met-tRNA(Met) [mitochondrion] + 0.02 Asn-tRNA(Asn) [mitochondrion] + 0.019 Pro-tRNA(Pro) [mitochondrion] + 0.006 Gln-tRNA(Gln) [mitochondrion] + 0.011 Arg-tRNA(Arg) [mitochondrion] + 0.028 Ser-tRNA(Ser) [mitochondrion] + 0.016 Thr-tRNA(Thr) [mitochondrion] + 0.037 Val-tRNA(Val) [mitochondrion] + 0.007 Trp-tRNA(Trp) [mitochondrion] + 0.021 Tyr-tRNA(Tyr) [mitochondrion] + 0.002 ferroheme b [mitochondrion] → 0.022 tRNA(Ala) [mitochondrion] + 0.77 GDP [mitochondrion] + 0.77 phosphate [mitochondrion] + 1.155 H+ [mitochondrion] + 0.004 tRNA(Cys) [mitochondrion] + 0.008 tRNA(Asp) [mitochondrion] + 0.005 tRNA(Glu) [mitochondrion] + 0.036 tRNA(Phe) [mitochondrion] + 0.025 tRNA(Gly) [mitochondrion] + 0.013 tRNA(His) [mitochondrion] + 0.04 tRNA(Ile) [mitochondrion] + 0.007 tRNA(Lys) [mitochondrion] + 0.043 tRNA(Leu) [mitochondrion] + 0.017 tRNA(Met) [mitochondrion] + 0.02 tRNA(Asn) [mitochondrion] + 0.019 tRNA(Pro) [mitochondrion] + 0.006 tRNA(Gln) [mitochondrion] + 0.011 tRNA(Arg) [mitochondrion] + 0.028 tRNA(Ser) [mitochondrion] + 0.016 tRNA(Thr) [mitochondrion] + 0.037 tRNA(Val) [mitochondrion] + 0.007 tRNA(Trp) [mitochondrion] + 0.021 tRNA(Tyr) [mitochondrion] + 0.385 capacity pm_mt_ribosome [cytoplasm] + macromolecule Q0105 (P00163) [mitochondrial membrane] | several | - | - | -
GLYTRSm_iso2: glycyl-tRNA synthetase (iso2) | ATP [mitochondrion] + L-glycine [mitochondrion] + tRNA(Gly) [mitochondrion] → AMP [mitochondrion] + Gly-tRNA(Gly) [mitochondrion] + diphosphate [mitochondrion] + fwd efficiency GLYTRSm_iso2_enzyme [cytoplasm] | several | - | GRS2 | -
PROD_Q0130: production reaction for Q0130 (µmol) | 0.01 Ala-tRNA(Ala) [mitochondrion] + 0.152 GTP [mitochondrion] + 0.152 H2O [mitochondrion] + 0.001 Cys-tRNA(Cys) [mitochondrion] + 0.001 Asp-tRNA(Asp) [mitochondrion] + 0.001 Glu-tRNA(Glu) [mitochondrion] + 0.006 Phe-tRNA(Phe) [mitochondrion] + 0.01 Gly-tRNA(Gly) [mitochondrion] + 0.009 Ile-tRNA(Ile) [mitochondrion] + 0.002 Lys-tRNA(Lys) [mitochondrion] + 0.012 Leu-tRNA(Leu) [mitochondrion] + 0.003 Met-tRNA(Met) [mitochondrion] + 0.002 Asn-tRNA(Asn) [mitochondrion] + 0.002 Pro-tRNA(Pro) [mitochondrion] + 0.001 Gln-tRNA(Gln) [mitochondrion] + 0.001 Arg-tRNA(Arg) [mitochondrion] + 0.005 Ser-tRNA(Ser) [mitochondrion] + 0.003 Thr-tRNA(Thr) [mitochondrion] + 0.006 Val-tRNA(Val) [mitochondrion] + 0.001 Tyr-tRNA(Tyr) [mitochondrion] → 0.01 tRNA(Ala) [mitochondrion] + 0.152 GDP [mitochondrion] + 0.152 phosphate [mitochondrion] + 0.228 H+ [mitochondrion] + 0.001 tRNA(Cys) [mitochondrion] + 0.001 tRNA(Asp) [mitochondrion] + 0.001 tRNA(Glu) [mitochondrion] + 0.006 tRNA(Phe) [mitochondrion] + 0.01 tRNA(Gly) [mitochondrion] + 0.009 tRNA(Ile) [mitochondrion] + 0.002 tRNA(Lys) [mitochondrion] + 0.012 tRNA(Leu) [mitochondrion] + 0.003 tRNA(Met) [mitochondrion] + 0.002 tRNA(Asn) [mitochondrion] + 0.002 tRNA(Pro) [mitochondrion] + 0.001 tRNA(Gln) [mitochondrion] + 0.001 tRNA(Arg) [mitochondrion] + 0.005 tRNA(Ser) [mitochondrion] + 0.003 tRNA(Thr) [mitochondrion] + 0.006 tRNA(Val) [mitochondrion] + 0.001 tRNA(Tyr) [mitochondrion] + 0.076 capacity pm_mt_ribosome [cytoplasm] + macromolecule Q0130 (P61829) [mitochondrial membrane] | several | - | - | -
SERTRSm: seryl-tRNA synthetase | ATP [mitochondrion] + L-serine [mitochondrion] + tRNA(Ser) [mitochondrion] → AMP [mitochondrion] + diphosphate [mitochondrion] + Ser-tRNA(Ser) [mitochondrion] + fwd efficiency SERTRSm_enzyme [cytoplasm] | several | - | DIA4 | -
PROD_Q0140: production reaction for Q0140 (µmol) | 0.003 Ala-tRNA(Ala) [mitochondrion] + 0.796 GTP [mitochondrion] + 0.796 H2O [mitochondrion] + 0.001 Cys-tRNA(Cys) [mitochondrion] + 0.01 Asp-tRNA(Asp) [mitochondrion] + 0.002 Glu-tRNA(Glu) [mitochondrion] + 0.005 Phe-tRNA(Phe) [mitochondrion] + 0.01 Gly-tRNA(Gly) [mitochondrion] + 0.005 His-tRNA(His) [mitochondrion] + 0.042 Ile-tRNA(Ile) [mitochondrion] + 0.038 Lys-tRNA(Lys) [mitochondrion] + 0.041 Leu-tRNA(Leu) [mitochondrion] + 0.033 Met-tRNA(Met) [mitochondrion] + 0.127 Asn-tRNA(Asn) [mitochondrion] + 0.007 Pro-tRNA(Pro) [mitochondrion] + 0.004 Gln-tRNA(Gln) [mitochondrion] + 0.005 Arg-tRNA(Arg) [mitochondrion] + 0.016 Ser-tRNA(Ser) [mitochondrion] + 0.013 Thr-tRNA(Thr) [mitochondrion] + 0.005 Val-tRNA(Val) [mitochondrion] + 0.003 Trp-tRNA(Trp) [mitochondrion] + 0.028 Tyr-tRNA(Tyr) [mitochondrion] → 0.003 tRNA(Ala) [mitochondrion] + 0.796 GDP [mitochondrion] + 0.796 phosphate [mitochondrion] + 1.194 H+ [mitochondrion] + 0.001 tRNA(Cys) [mitochondrion] + 0.01 tRNA(Asp) [mitochondrion] + 0.002 tRNA(Glu) [mitochondrion] + 0.005 tRNA(Phe) [mitochondrion] + 0.01 tRNA(Gly) [mitochondrion] + 0.005 tRNA(His) [mitochondrion] + 0.042 tRNA(Ile) [mitochondrion] + 0.038 tRNA(Lys) [mitochondrion] + 0.041 tRNA(Leu) [mitochondrion] + 0.033 tRNA(Met) [mitochondrion] + 0.127 tRNA(Asn) [mitochondrion] + 0.007 tRNA(Pro) [mitochondrion] + 0.004 tRNA(Gln) [mitochondrion] + 0.005 tRNA(Arg) [mitochondrion] + 0.016 tRNA(Ser) [mitochondrion] + 0.013 tRNA(Thr) [mitochondrion] + 0.005 tRNA(Val) [mitochondrion] + 0.003 tRNA(Trp) [mitochondrion] + 0.028 tRNA(Tyr) [mitochondrion] + 0.398 capacity pm_mt_ribosome [cytoplasm] + macromolecule Q0140 (P02381) [mitochondrion] | several | - | - | -
PROD_Q0250: production reaction for Q0250 (µmol) | 0.015 Ala-tRNA(Ala) [mitochondrion] + 0.502 GTP [mitochondrion] + 0.502 H2O [mitochondrion] + 0.004 Cys-tRNA(Cys) [mitochondrion] + 0.014 Asp-tRNA(Asp) [mitochondrion] + 0.016 Glu-tRNA(Glu) [mitochondrion] + 0.012 Phe-tRNA(Phe) [mitochondrion] + 0.012 Gly-tRNA(Gly) [mitochondrion] + 0.005 His-tRNA(His) [mitochondrion] + 0.026 Ile-tRNA(Ile) [mitochondrion] + 0.008 Lys-tRNA(Lys) [mitochondrion] + 0.029 Leu-tRNA(Leu) [mitochondrion] + 0.008 Met-tRNA(Met) [mitochondrion] + 0.008 Asn-tRNA(Asn) [mitochondrion] + 0.013 Pro-tRNA(Pro) [mitochondrion] + 0.009 Gln-tRNA(Gln) [mitochondrion] + 0.005 Arg-tRNA(Arg) [mitochondrion] + 0.013 Ser-tRNA(Ser) [mitochondrion] + 0.016 Thr-tRNA(Thr) [mitochondrion] + 0.019 Val-tRNA(Val) [mitochondrion] + 0.005 Trp-tRNA(Trp) [mitochondrion] + 0.014 Tyr-tRNA(Tyr) [mitochondrion] + 0.001 Cu2(+) [cytoplasm] → 0.015 tRNA(Ala) [mitochondrion] + 0.502 GDP [mitochondrion] + 0.502 phosphate [mitochondrion] + 0.753 H+ [mitochondrion] + 0.004 tRNA(Cys) [mitochondrion] + 0.014 tRNA(Asp) [mitochondrion] + 0.016 tRNA(Glu) [mitochondrion] + 0.012 tRNA(Phe) [mitochondrion] + 0.012 tRNA(Gly) [mitochondrion] + 0.005 tRNA(His) [mitochondrion] + 0.026 tRNA(Ile) [mitochondrion] + 0.008 tRNA(Lys) [mitochondrion] + 0.029 tRNA(Leu) [mitochondrion] + 0.008 tRNA(Met) [mitochondrion] + 0.008 tRNA(Asn) [mitochondrion] + 0.013 tRNA(Pro) [mitochondrion] + 0.009 tRNA(Gln) [mitochondrion] + 0.005 tRNA(Arg) [mitochondrion] + 0.013 tRNA(Ser) [mitochondrion] + 0.016 tRNA(Thr) [mitochondrion] + 0.019 tRNA(Val) [mitochondrion] + 0.005 tRNA(Trp) [mitochondrion] + 0.014 tRNA(Tyr) [mitochondrion] + 0.251 capacity pm_mt_ribosome [cytoplasm] + macromolecule Q0250 (P00410) [mitochondrial membrane] | several | - | - | -
PROD_Q0275: production reaction for Q0275 (µmol) | 0.022 Ala-tRNA(Ala) [mitochondrion] + 0.538 GTP [mitochondrion] + 0.538 H2O [mitochondrion] + 0.002 Cys-tRNA(Cys) [mitochondrion] + 0.005 Asp-tRNA(Asp) [mitochondrion] + 0.007 Glu-tRNA(Glu) [mitochondrion] + 0.016 Phe-tRNA(Phe) [mitochondrion] + 0.019 Gly-tRNA(Gly) [mitochondrion] + 0.015 His-tRNA(His) [mitochondrion] + 0.018 Ile-tRNA(Ile) [mitochondrion] + 0.002 Lys-tRNA(Lys) [mitochondrion] + 0.036 Leu-tRNA(Leu) [mitochondrion] + 0.013 Met-tRNA(Met) [mitochondrion] + 0.009 Asn-tRNA(Asn) [mitochondrion] + 0.009 Pro-tRNA(Pro) [mitochondrion] + 0.004 Gln-tRNA(Gln) [mitochondrion] + 0.007 Arg-tRNA(Arg) [mitochondrion] + 0.016 Ser-tRNA(Ser) [mitochondrion] + 0.02 Thr-tRNA(Thr) [mitochondrion] + 0.025 Val-tRNA(Val) [mitochondrion] + 0.009 Trp-tRNA(Trp) [mitochondrion] + 0.015 Tyr-tRNA(Tyr) [mitochondrion] → 0.022 tRNA(Ala) [mitochondrion] + 0.538 GDP [mitochondrion] + 0.538 phosphate [mitochondrion] + 0.807 H+ [mitochondrion] + 0.002 tRNA(Cys) [mitochondrion] + 0.005 tRNA(Asp) [mitochondrion] + 0.007 tRNA(Glu) [mitochondrion] + 0.016 tRNA(Phe) [mitochondrion] + 0.019 tRNA(Gly) [mitochondrion] + 0.015 tRNA(His) [mitochondrion] + 0.018 tRNA(Ile) [mitochondrion] + 0.002 tRNA(Lys) [mitochondrion] + 0.036 tRNA(Leu) [mitochondrion] + 0.013 tRNA(Met) [mitochondrion] + 0.009 tRNA(Asn) [mitochondrion] + 0.009 tRNA(Pro) [mitochondrion] + 0.004 tRNA(Gln) [mitochondrion] + 0.007 tRNA(Arg) [mitochondrion] + 0.016 tRNA(Ser) [mitochondrion] + 0.02 tRNA(Thr) [mitochondrion] + 0.025 tRNA(Val) [mitochondrion] + 0.009 tRNA(Trp) [mitochondrion] + 0.015 tRNA(Tyr) [mitochondrion] + 0.269 capacity pm_mt_ribosome [cytoplasm] + macromolecule Q0275 (P00420) [mitochondrial membrane] | several | - | - | -
V_EC_r_2747: r_2747_enzyme concentration (µmol) | macromolecule YPR140W (Q06510) [mitochondrial membrane] + 13.68 fwd efficiency r_2747_enzyme [cytoplasm] + 13.68 rev efficiency r_2747_enzyme [cytoplasm] → 0.381 compartment density for mm [mitochondrial membrane] + 0.381 compartment density for cell [cell] | several | - | TAZ1 | -